AGORA2 Streptococcus agalactiae GB00891: Starch and sucrose metabolism
Organism: Streptococcus agalactiae GB00891
19 reactions and 13 genes.

1. beta-fructofuranosidase, EC 3.2.1.26
   H2O + Sucrose 6-phosphate → D-Fructose + D-Glucose 6-phosphate  (cytosol)

2. glycogen synthase (ADPGlc), EC 2.4.1.21
   ADP alpha-D-glucoside(2-) → ADP + Glycogen + H+  (cytosol)
   Genes: SAG0347_RS114515

3. glycogen phosphorylase
   Glycogen + phosphate → D-Glucose 1-phosphate  (cytosol)
   Genes: glgP or SAG0347_RS111540

4. 3 phospho D glyceroyl phosphate alpha D glucose 1 phosphate 6 phosphotransferase
   3-Phospho-D-glyceroyl phosphate + D-Glucose 1-phosphate → 3-Phospho-D-glycerate + Alpha-D-Glucose 1,6-bisphosphate  (cytosol)
   Genes: WP_000820830.1 or SAG0347_RS112950

5. D Glucose 1 phosphate D glucose 1 phosphate 6 phosphotransferase irreversible
   2 D-Glucose 1-phosphate + H+ → Alpha-D-Glucose 1,6-bisphosphate + D-glucose  (cytosol)
   Genes: WP_001062640.1

6. Sucrose:sucrose 1F-beta-D-fructosyltransferase
   2 Sucrose ⇌ 1F-beta-D-Fructosylsucrose + D-glucose  (cytosol)
   Genes: WP_000276178.1 or SAG0347_RS111105

7. Maltodextrin phosphorylase (maltopentaose), EC 2.4.1.1
   maltopentaose + phosphate ⇌ D-Glucose 1-phosphate + Maltotetraose  (cytosol)
   Genes: SAG0347_RS111540 or glgP

8. Maltodextrin phosphorylase (maltohexaose), EC 2.4.1.1
   Maltohexaose + phosphate ⇌ D-Glucose 1-phosphate + maltopentaose  (cytosol)
   Genes: SAG0347_RS111540 or glgP

9. Maltodextrin phosphorylase (maltoheptaose), EC 2.4.1.1
   maltoheptaose + phosphate ⇌ D-Glucose 1-phosphate + Maltohexaose  (cytosol)
   Genes: SAG0347_RS111540 or glgP

10. Amylomaltase (maltohexaose), EC 2.4.1.25
   Maltose + Maltohexaose → D-glucose + maltoheptaose  (cytosol)
   Genes: SAG0347_RS111535

11. Amylomaltase (maltopentaose), EC 2.4.1.25
   Maltose + maltopentaose → D-glucose + Maltohexaose  (cytosol)
   Genes: SAG0347_RS111535

12. Amylomaltase (maltotetraose), EC 2.4.1.25
   Maltose + Maltotetraose → D-glucose + maltopentaose  (cytosol)
   Genes: SAG0347_RS111535

13. maltose-6-phosphate hydrolase, EC 3.2.1.122
   H2O + Maltose 6-phosphate → D-Glucose 6-phosphate + D-glucose  (cytosol)

14. Maltodextrin Glucosidase (Maltotriose), EC 3.2.1.20
   H2O + maltotriose → D-glucose + Maltose  (cytosol)

15. Amylomaltase (maltotriose), EC 2.4.1.25
   Maltose + maltotriose → D-glucose + Maltotetraose  (cytosol)
   Genes: SAG0347_RS111535

16. maltose O-acetyltransferase, EC 2.3.1.79
   Acetyl-CoA + Maltose ⇌ Acetyl-maltose + CoA  (cytosol)
   Genes: SAG0347_RS112515

17. pullulane hydrolysis by alpha-1,6 pullulanase and alpha-amylase, EC 3.2.1.41
   399 H2O + pullulan (n=1200 repeat units, alpha-1,4 and alph-1,6 bounds) → 400 maltotriose  (extracellular space)

18. trehalose-6-phosphate hydrolase, EC 3.2.1.93
   H2O + alpha,alpha-Trehalose 6-phosphate → D-Glucose 6-phosphate + D-glucose  (cytosol)
   Genes: SAG0347_RS119155

19. Alpha, Alpha-Trehalase, EC 3.2.1.28
   H2O + Trehalose → 2 D-glucose  (cytosol)
   Genes: SAG0347_RS113760 or WP_000966715.1